Pathway: Methane metabolism - Desulfurococcus amylolyticus DSM 16532
KEGG pathway dfd00680
Organism: Desulfurococcus amylolyticus DSM 16532 (Prokaryotes > Archaea > Thermoproteota > Desulfurococcus)
Derived from the reference map by orthology, which does not show that the pathway is active here.
Class: Metabolism > Energy metabolism

Methane is metabolized principally by methanotrophs and methanogens in the global carbon cycle. Methanotrophs consume methane as the only source of carbon, while methanogens produce methane as a metabolic byproduct. Methylotrophs, which are microorganisms that can obtain energy for growth by oxidizing one-carbon compounds, such as methanol and methane, are situated between methanotrophs and methanogens. Methanogens can obtain energy for growth by converting a limited number of substrates to methane under anaerobic conditions. Three types of methanogenic pathways are known: CO2 to methane, methanol to methane, and acetate to methane. Methanogens use 2-mercaptoethanesulfonate (CoM; coenzyme M) as the terminal methyl carrier in methanogenesis and have four enzymes for CoM biosynthesis. Coenzyme B-Coenzyme M heterodisulfide reductase (Hdr), requiring for the final reaction steps of methanogenic pathway, is divided into two types: cytoplasmic HdrABC in most methanogens and membrane-bound HdrED in Methanosarcina species. In methanotrophs and methyltrophs methane is oxidized to form formaldehyde, which is at the diverging point for further oxidation to CO2 for energy source and assimilation for biosynthesis. There are three pathways that convert formaldehyde to C2 or C3 compounds: serine pathway, ribulose monophosphate pathway, and xylulose monophosphate pathway. The first two pathways are found in prokaryotes and the third is found in yeast. As a special case of methylotrophs, various amines can be used as carbon sources in trimethylamine metabolism.

## Serine biosynthesis, glycerate-3P => serine (module M00020, complete in this genome)
Step 1: 3-Phospho-D-glycerate => 3-Phosphonooxypyruvate. 3-Phospho-D-glycerate + NAD+ <=> 3-Phosphonooxypyruvate + NADH + H+ (R01513, EC 1.1.1.95). Catalysed by D-3-phosphoglycerate dehydrogenase / 2-oxoglutarate reductase: Desfe_0945.
Step 2: 3-Phosphonooxypyruvate => O-Phospho-L-serine. O-Phospho-L-serine + 2-Oxoglutarate <=> 3-Phosphonooxypyruvate + L-Glutamate (R04173, EC 2.6.1.52). Catalysed by phosphoserine transaminase: Desfe_0739.
Step 3: O-Phospho-L-serine => L-Serine. O-Phospho-L-serine + H2O <=> L-Serine + Orthophosphate (R00582, EC 3.1.3.3). Catalysed by phosphoserine phosphatase: Desfe_0998.

## Further reactions
* Glycine => L-Serine. 5,10-Methylenetetrahydrofolate + Glycine + H2O <=> Tetrahydrofolate + L-Serine (R00945, EC 2.1.2.1). Catalysed by glycine hydroxymethyltransferase: Desfe_0671.
* L-Serine => Hydroxypyruvate. L-Serine + Glyoxylate <=> Hydroxypyruvate + Glycine (R00588, EC 2.6.1.45). Catalysed by alanine-glyoxylate transaminase / serine-glyoxylate transaminase / serine-pyruvate transaminase: Desfe_1253.
* 2-Phospho-D-glycerate <=> Phosphoenolpyruvate. 2-Phospho-D-glycerate <=> Phosphoenolpyruvate + H2O (R00658, EC 4.2.1.11). Catalysed by enolase 1/2/3: Desfe_0063.
* L-Tyrosine => Tyramine. L-Tyrosine <=> Tyramine + CO2 (R00736, EC 4.1.1.25). Catalysed by tyrosine decarboxylase / aspartate 1-decarboxylase: Desfe_0121.
* Glycerone phosphate <=> D-Fructose 1,6-bisphosphate. D-Fructose 1,6-bisphosphate <=> Glycerone phosphate + D-Glyceraldehyde 3-phosphate (R01068, EC 4.1.2.13). Catalysed by fructose 1,6-bisphosphate aldolase/phosphatase: Desfe_1349; fructose-bisphosphate aldolase, class I: Desfe_0718.
* D-Fructose 1,6-bisphosphate => D-Fructose 6-phosphate. D-Fructose 1,6-bisphosphate + H2O <=> D-Fructose 6-phosphate + Orthophosphate (R00762, EC 3.1.3.11). Catalysed by fructose 1,6-bisphosphate aldolase/phosphatase: Desfe_1349.
* D-Ribulose 5-phosphate + Formaldehyde <=> D-arabino-Hex-3-ulose 6-phosphate (R05338, EC 4.1.2.43). Catalysed by 3-hexulose-6-phosphate synthase: Desfe_0079.
* D-arabino-Hex-3-ulose 6-phosphate <=> D-Fructose 6-phosphate (R05339, EC 5.3.1.27). Catalysed by 6-phospho-3-hexuloisomerase: Desfe_0297.
* L-Serine => 5,10-Methylenetetrahydromethanopterin. L-Serine + 5,6,7,8-Tetrahydromethanopterin <=> 5,10-Methylenetetrahydromethanopterin + Glycine + H2O (R09099, EC 2.1.2.1). Catalysed by glycine hydroxymethyltransferase: Desfe_0671.
* 2-Phospho-D-glycerate <=> 3-Phospho-D-glycerate (R01518, EC 5.4.2.12). Catalysed by 2,3-bisphosphoglycerate-independent phosphoglycerate mutase: Desfe_0416.
* Acetyl-CoA => Pyruvate. 2 Reduced ferredoxin + Acetyl-CoA + CO2 + 2 H+ <=> 2 Oxidized ferredoxin + Pyruvate + CoA (R01196, EC 1.2.7.1). Catalysed by pyruvate ferredoxin oxidoreductase alpha subunit: Desfe_0503, Desfe_1298; pyruvate ferredoxin oxidoreductase beta subunit: Desfe_0502, Desfe_1299; pyruvate ferredoxin oxidoreductase delta subunit: Desfe_0504, Desfe_1297; pyruvate ferredoxin oxidoreductase gamma subunit: Desfe_0505, Desfe_1296.
* Pyruvate => Phosphoenolpyruvate. ATP + Pyruvate + H2O <=> AMP + Phosphoenolpyruvate + Orthophosphate (R00199, EC 2.7.9.2). Catalysed by pyruvate, water dikinase: Desfe_0879.

## Compounds on the reference map, across all species
CO2; Pyruvate; Acetyl-CoA; Acetate; Oxaloacetate; Glycine; Glyoxylate; Formate; L-Serine; Formaldehyde; Phosphoenolpyruvate; L-Tyrosine; D-Fructose 6-phosphate; Tetrahydrofolate; Glycerone phosphate; D-Glyceraldehyde 3-phosphate; Methanol; 5,10-Methylenetetrahydrofolate; (S)-Malate; Hydroxypyruvate; Glycerone; 3-Phospho-D-glycerate; D-Ribulose 5-phosphate; Methylamine; Acetyl phosphate; D-Xylulose 5-phosphate; CO; D-Glycerate; 2-Oxoadipate; D-Fructose 1,6-bisphosphate; Tyramine; Dimethylamine; Trimethylamine; Sulfoacetaldehyde; 2-Phospho-D-glycerate; Methanofuran; Coenzyme F420; Formylmethanofuran; O-Phospho-L-serine; S-Formylglutathione; N-Methyl-L-glutamate; Reduced coenzyme F420; Trimethylamine N-oxide; 5,6,7,8-Tetrahydromethanopterin; 5-Formyl-5,6,7,8-tetrahydromethanopterin; Methane; 3-Phosphonooxypyruvate; Coenzyme M; 2-(Methylthio)ethanesulfonate; 5,10-Methenyltetrahydromethanopterin; L-Malyl-CoA; 5,10-Methylenetetrahydromethanopterin; 5-Methyl-5,6,7,8-tetrahydromethanopterin; Coenzyme B; 5-Amino-6-(1-D-ribitylamino)uracil; Coenzyme M 7-mercaptoheptanoylthreonine-phosphate heterodisulfide; 3-Sulfopyruvate; D-arabino-Hex-3-ulose 6-phosphate; (2R)-O-Phospho-3-sulfolactate; (2R)-3-Sulfolactate; S-(Hydroxymethyl)glutathione; (R)-(Homo)2-citrate; 2-Oxopimelate; 2-Oxosuberate; 7-Oxoheptanoic acid; 7-Mercaptoheptanoic acid; 7-Mercaptoheptanoylthreonine; (-)-threo-Iso(homo)2-citrate; (R)-(Homo)3-citrate; (-)-threo-Iso(homo)3-citrate; 5-Methyl-H4SPT; Tetrahydrosarcinapterin; Coenzyme F420-3; Coenzyme F420-1; Coenzyme F420-0; 7,8-Didemethyl-8-hydroxy-5-deazariboflavin; (2S)-Lactyl-2-diphospho-5'-guanosine; (2S)-2-Phospholactate; cis-(Homo)2-aconitate; cis-(Homo)3-aconitate; gamma-Glutamyltyramine; (5-Formylfuran-3-yl)methyl phosphate; [5-(Aminomethyl)furan-3-yl]methyl phosphate; [5-(Aminomethyl)furan-3-yl]methyl diphosphate; (4-{4-[2-(gamma-L-Glutamylamino)ethyl]phenoxymethyl}furan-2-yl)methanamine; 5-Amino-5-(4-hydroxybenzyl)-6-(D-ribitylimino)-5,6-dihydrouracil; Dehydro coenzyme F420-0; Enolpyruvoyl-2-diphospho-5'-guanosine

## Modules complete in this genome
* Serine biosynthesis, glycerate-3P => serine (M00020)

## Related pathways
* Glycolysis / Gluconeogenesis; Pentose phosphate pathway; Glycine, serine and threonine metabolism; Lysine biosynthesis; Glyoxylate and dicarboxylate metabolism; Other carbon fixation pathways; Riboflavin metabolism; Folate biosynthesis; Nitrogen metabolism; Sulfur metabolism
